Tryptophan metabolism in Escherichia coli DEC12C
Subsystem of AGORA2 Escherichia coli DEC12C, a genome-scale metabolic model of Escherichia coli DEC12C, version 2.01. It holds 18 reactions and 26 genes.

1. 5-Hydroxy-L-Tryptophan Decarboxy-Lyase (5HLTDL), EC 4.1.1.28
   5-hydroxy-L-tryptophan + H+ → CO2 + Serotonin  (cytosol)
   Genes: WP_001005579.1 or BC87_RS02115

2. 5-Hydroxykynurenamine Decarboxy-Lyase (5HXKYNDCL), EC 4.1.1.28
   5-hydroxykynurenine + H+ → 5-Hydroxykynurenamine + CO2  (cytosol)
   Genes: WP_001005579.1 or BC87_RS02115

3. Acetyl Coenzyme A C-Acetyltransferase (ACACT1r), EC 2.3.1.9
   2 Acetyl-CoA ⇌ Acetoacetyl-CoA + CoA  (cytosol)
   Genes: (WP_000438743.1 or BC87_RS10595 or WP_000531954.1 or BC87_RS02715) or (BC87_RS07850 or BC87_RS02715 or WP_000656022.1 or BC87_RS10595)

4. anthranilate synthase (ANS), EC 4.1.3.27
   chorismate + L-glutamine → anthranilate + L-glutamate + H+ + Pyruvate  (cytosol)
   Genes: 868193.3.1964_2_5.peg or 868193.3.1965_1.peg or 868193.3.1966_1.peg

5. anthranilate phosphoribosyltransferase (ANPRT), EC 2.4.2.18
   anthranilate + 5-Phospho-alpha-D-ribose 1-diphosphate → Diphosphate + N-(5-Phospho-D-ribosyl)anthranilate  (cytosol)
   Genes: 868193.3.1964_2_5.peg

6. phosphoribosylanthranilate isomerase (PRAI), EC 5.3.1.24
   N-(5-Phospho-D-ribosyl)anthranilate ⇌ 1-(2-Carboxyphenylamino)-1-deoxy-D-ribulose 5-phosphate  (cytosol)
   Genes: 868193.3.1963_9_6.peg

7. indole-3-glycerol-phosphate synthase (IGPS), EC 4.1.1.48
   1-(2-Carboxyphenylamino)-1-deoxy-D-ribulose 5-phosphate + H+ → C-(3-Indolyl)-glycerol 3-phosphate + CO2 + H2O  (cytosol)
   Genes: 868193.3.1963_9_6.peg

8. tryptophan synthase (indoleglycerol phosphate) (TRPS1), EC 4.2.1.20
   C-(3-Indolyl)-glycerol 3-phosphate + L-serine → Glyceraldehyde 3-phosphate + H2O + L-tryptophan  (cytosol)
   Genes: 868193.3.1961_10.peg or 868193.3.1962_11.peg

9. (1S,2R)-1-C-(indol-3-yl)glycerol 3-phosphate (TRPS3r), EC 4.2.1.20
   C-(3-Indolyl)-glycerol 3-phosphate ⇌ Glyceraldehyde 3-phosphate + Indole  (cytosol)
   Genes: (BC87_RS16615 and BC87_RS16610) or BC87_RS21230

10. tryptophan synthase (indole) (TRPS2), EC 4.2.1.122, 4.2.1.20
   Indole + L-serine → H2O + L-tryptophan  (cytosol)
   Genes: (BC87_RS16610 and BC87_RS16615) or BC87_RS21230

11. L-Tryptophan Decarboxy-Lyase (LTDCL), EC 4.1.1.28
   H+ + L-tryptophan → CO2 + Tryptamine  (cytosol)
   Genes: WP_001005579.1 or BC87_RS02115

12. Tryptophan 2-monooxygenase (L_TRPCOO), EC 1.13.12.3
   O2 + L-tryptophan → CO2 + H2O + Indole-3-acetamide  (cytosol)

13. Tryptophanase (L-tryptophan) irreversible (TRPAS2i)
   H2O + L-tryptophan → Indole + Ammonium + Pyruvate  (cytosol)

14. anthranilate synthase 2 (ANS2), EC 4.1.3.27
   chorismate + Ammonium → anthranilate + H2O + H+ + Pyruvate  (cytosol)
   Genes: (BC87_RS16600 and unknown gene) or (BC87_RS21405 or WP_000052205.1)

15. 5-(2-Formylethyl)-4,6-dihydroxypicolinate: NADP+ Oxidoreductase (FEDHPNTOR)
   5-(beta-Formylethyl)-4,6-dihydroxypicolinate + H2O + NADP+ ⇌ 5-(beta-Carboxyethyl)-4,6-dihydroxypicolinate + 2 H+ + NADPH  (cytosol)
   Genes: WP_001289165.1 or BC87_RS04880 or WP_000799956.1

16. 5-(2-Formylethyl)-4,6-dihydroxypicolinate: NAD+ Oxidoreductase (FEDHPOR)
   5-(beta-Formylethyl)-4,6-dihydroxypicolinate + H2O + NAD+ ⇌ 5-(beta-Carboxyethyl)-4,6-dihydroxypicolinate + 2 H+ + NADH  (cytosol)
   Genes: WP_001289165.1 or BC87_RS04880 or WP_000799956.1

17. Catalase (HMR_4227), EC 1.11.1.6
   2 3-hydroxyanthranilate + 4 O2 → Cinnavalininate + 2 Hydrogen peroxide + 4 H+ + 2 superoxide  (cytosol)
   Genes: BC87_RS02180 or BC87_RS14300

18. Picolinic Acid Decarboxylase (PCLAD), EC 4.1.1.45
   cis,cis-2-amino-3-(3-oxoprop-1-enyl)but-2-enedioate + H+ → 2-aminomuconate 6-semialdehyde(1-) + CO2  (cytosol)
   Genes: WP_001265681.1